Naphthalene degradation in Salmonella enterica subsp enterica serovar Choleraesuis str
Subsystem of AGORA2 Salmonella enterica subsp enterica serovar Choleraesuis str, a genome-scale metabolic model of Salmonella enterica subsp enterica serovar Choleraesuis str, version 2.01. It holds 5 reactions and 3 genes.

- 4-Hydroxymethylsalicylate + 2 H+ + NADH + O2 -> 4-Hydroxymethylcatechol + CO2 + H2O + NAD+ in the cytosol. salicylate,NADH:oxygen oxidoreductase (EC 1.14.13.1), encoded by WP_053253421.1.
- 2 H+ + m-Cresotic acid + NADH + O2 -> 4-Methylcatechol + CO2 + H2O + NAD+ in the cytosol. salicylate,NADH:oxygen oxidoreductase (EC 1.14.13.1), encoded by WP_053253421.1.
- 2-Methylnaphthalene + Fumarate -> Naphthyl-2-methyl-succinic acid in the cytosol. Spore photoproduct lyase (EC 4.1.99.-), encoded by WP_001076978.1.
- Naphthyl-2-methyl-succinic acid + Succinyl-CoA <-> Naphthyl-2-methyl-succinyl-CoA + Succinate in the cytosol. Acetyl-CoA:acetoacetyl-CoA transferase, alpha subunit (EC 2.8.3.8) (EC 2.8.3.-), encoded by SEEC0708_RS12405 and SEEC0708_RS12405.
- 3-Methylsalicylate + 2 H+ + NADH + O2 -> 3-Methylcatechol + CO2 + H2O + NAD+ in the cytosol. salicylate,NADH:oxygen oxidoreductase (EC 1.14.13.1), encoded by WP_053253421.1.

Genes: WP_053253421.1, WP_001076978.1, SEEC0708_RS12405